Metabolic pathways - Asparagus officinalis (garden asparagus) (part 5 of 13)
KEGG pathway aof01100
Organism: Asparagus officinalis (garden asparagus) (Eukaryotes > Plants > Monocots > Asparagus family)
Projected from a reference pathway through KEGG orthologs, so not all of it need apply to this organism.
Only part of this genome's gene assignments is listed here.

## Biotin biosynthesis, pimeloyl-ACP/CoA => biotin (module M00123, complete in this genome)
(4) 7,8-Diaminononanoate <=> Dethiobiotin. ATP + 7,8-Diaminononanoate + CO2 <=> ADP + Orthophosphate + Dethiobiotin (R03182, EC 6.3.3.3). Catalysed by bifunctional dethiobiotin synthetase / spermidine---8-amino-7-oxononanoate transaminase: 109842617.
(5) Dethiobiotin <=> Biotin. Dethiobiotin + Sulfur donor + 2 S-Adenosyl-L-methionine + 2 e- + 2 H+ <=> Biotin + 2 L-Methionine + 2 5'-Deoxyadenosine (R01078, EC 2.8.1.6). Catalysed by biotin synthase: 109825177.

## Sphingosine biosynthesis (module M00099, complete in this genome)
(1) Palmitoyl-CoA <=> 3-Dehydrosphinganine. Palmitoyl-CoA + L-Serine <=> 3-Dehydrosphinganine + CoA + CO2 (R01281, EC 2.3.1.50). Catalysed by serine palmitoyltransferase: 109820550, 109823523, 109824140, 109824447, 109824798, 109831530.
(2) 3-Dehydrosphinganine <=> Sphinganine. Sphinganine + NADP+ <=> 3-Dehydrosphinganine + NADPH + H+ (R02978, EC 1.1.1.102). Catalysed by 3-dehydrosphinganine reductase: 109825384, 109837036.
(3) Sphinganine <=> Dihydroceramide. Acyl-CoA + Sphinganine <=> CoA + Dihydroceramide (R06517, EC 2.3.1.291, 2.3.1.297). Catalysed by very-long-chain ceramide synthase: 109840276, 109849413; ceramide synthase: 109848904.
(4) Dihydroceramide <=> N-Acylsphingosine. Dihydroceramide + 2 Ferrocytochrome b5 + Oxygen + 2 H+ <=> N-Acylsphingosine + 2 Ferricytochrome b5 + 2 H2O (R06519, EC 1.14.19.17). Catalysed by sphingolipid 4-desaturase/C4-monooxygenase: 109839596.
(5) N-Acylsphingosine <=> Sphingosine. N-Acylsphingosine + H2O <=> Fatty acid + Sphingosine (R01494, EC 3.5.1.23). Catalysed by neutral ceramidase: 109825510, 109841128, 109848323.

## N-glycan precursor trimming (module M00073, complete in this genome)
(1) (Glc)3 (GlcNAc)2 (Man)9 (Asn)1 <=> (Glc)2 (GlcNAc)2 (Man)9 (Asn)1. H2O + G00009 <=> beta-D-Glucose + G00171 (R05979, EC 3.2.1.106). Catalysed by mannosyl-oligosaccharide glucosidase: 109823842.
(2) (Glc)2 (GlcNAc)2 (Man)9 (Asn)1 <=> (Glc)1 (GlcNAc)2 (Man)9 (Asn)1. H2O + G00171 <=> D-Glucose + G00010 (R05980, EC 3.2.1.207). Catalysed by mannosyl-oligosaccharide alpha-1,3-glucosidase: 109822879.
(3) (Glc)1 (GlcNAc)2 (Man)9 (Asn)1 <=> (GlcNAc)2 (Man)9 (Asn)1. H2O + G00010 <=> D-Glucose + G00011 (R05981, EC 3.2.1.207). Catalysed by mannosyl-oligosaccharide alpha-1,3-glucosidase: 109822879.
(4) (GlcNAc)2 (Man)9 (Asn)1 <=> (GlcNAc)2 (Man)8 (Asn)1. H2O + G00011 <=> D-Mannose + G10694 (R06722, EC 3.2.1.209). Catalysed by endoplasmic reticulum Man9GlcNAc2 1,2-alpha-mannosidase: 109828813.
(5) (GlcNAc)2 (Man)8 (Asn)1 <=> (GlcNAc)2 (Man)5 (Asn)1. G10694 + 3 H2O <=> G00012 + 3 D-Mannose (R12479, EC 3.2.1.113). Catalysed by mannosyl-oligosaccharide alpha-1,2-mannosidase: 109841366.

## Glycogen biosynthesis, glucose-1P => glycogen/starch (module M00854, complete in this genome)
(1) D-Glucose 1-phosphate <=> UDP-glucose. UTP + D-Glucose 1-phosphate <=> Diphosphate + UDP-glucose (R00289, EC 2.7.7.64, 2.7.7.9). Catalysed by UTP--glucose-1-phosphate uridylyltransferase: 109848462, 109850392; UDP-sugar pyrophosphorylase: 109850719; UTP---glucose-1-phosphate uridylyltransferase: 109829714.
(2) UDP-glucose <=> Amylose. UDP-glucose + Amylose <=> UDP + Amylose (R00292, EC 2.4.1.242). Catalysed by granule-bound starch synthase: 109848515.
(3) From the substrate of step 1: D-Glucose 1-phosphate <=> ADP-glucose. ATP + D-Glucose 1-phosphate <=> Diphosphate + ADP-glucose (R00948, EC 2.7.7.27). Catalysed by glucose-1-phosphate adenylyltransferase: 109826711, 109828937, 109834484, 109848547, 109850447.
(4) ADP-glucose <=> Amylose. ADP-glucose + Amylose <=> ADP + Amylose (R02421, EC 2.4.1.21, 2.4.1.242). Catalysed by starch synthase: 109825695, 109825838, 109833869, 109844247, 109851555; granule-bound starch synthase: 109848515.
(5) Amylose <=> Starch (R02110, EC 2.4.1.18). Catalysed by 1,4-alpha-glucan branching enzyme: 109821070, 109823106, 109829136.

## Adenine ribonucleotide biosynthesis, IMP => ADP,ATP (module M00049, complete in this genome)
(1) IMP <=> N6-(1,2-Dicarboxyethyl)-AMP. GTP + IMP + L-Aspartate <=> GDP + Orthophosphate + N6-(1,2-Dicarboxyethyl)-AMP (R01135, EC 6.3.4.4). Catalysed by adenylosuccinate synthase: 109820977, 109823961.
(2) N6-(1,2-Dicarboxyethyl)-AMP <=> AMP. N6-(1,2-Dicarboxyethyl)-AMP <=> Fumarate + AMP (R01083, EC 4.3.2.2). Catalysed by adenylosuccinate lyase: 109826187, 109828005, 109845813, 109845841, 109845845, 109845850, 109845940, 109846021.
(3) AMP <=> ADP. ATP + AMP <=> 2 ADP (R00127, EC 2.7.4.3). Catalysed by adenylate kinase: 109819601, 109824456, 109825736, 109831586, 109836682, 109836834, 109841195, 109843332; adenylate kinase: 109828220, 109837496.
(4) ADP <=> ATP. ATP + NDP <=> ADP + Nucleoside triphosphate (R00331, EC 2.7.4.6). Catalysed by nucleoside-diphosphate kinase: 109825501, 109836689, 109839079, 109842111, 109848574.

## C1-unit interconversion, prokaryotes (module M00140, complete in this genome)
(1) Tetrahydrofolate <=> 5,10-Methylenetetrahydrofolate. Reaction R00945 (109819602, 109823616, 109823664, 109826783, 109830315, 109831518, 109844339), as in step 6 of module M00532.
(2) 5,10-Methylenetetrahydrofolate <=> 5,10-Methenyltetrahydrofolate. 5,10-Methylenetetrahydrofolate + NADP+ <=> 5,10-Methenyltetrahydrofolate + NADPH (R01220, EC 1.5.1.5). Catalysed by methylenetetrahydrofolate dehydrogenase (NADP+) / methenyltetrahydrofolate cyclohydrolase: 109820501, 109826823, 109827137.
(3) 5,10-Methenyltetrahydrofolate <=> 10-Formyltetrahydrofolate. 5,10-Methenyltetrahydrofolate + H2O <=> 10-Formyltetrahydrofolate + H+ (R01655, EC 3.5.4.9). Catalysed by methylenetetrahydrofolate dehydrogenase (NADP+) / methenyltetrahydrofolate cyclohydrolase: 109820501, 109826823, 109827137.
(4) 10-Formyltetrahydrofolate <=> Tetrahydrofolate. Tetrahydrofolate + Formate + ATP <=> ADP + Orthophosphate + 10-Formyltetrahydrofolate (R00943, EC 6.3.4.3). Catalysed by formate--tetrahydrofolate ligase: 109844310.

## Abscisic acid biosynthesis, plants, 9'-cis-neoxanthin/9-cis-violaxanthin => abscisic acid (module M00372, complete in this genome)
(1) 9'-cis-Neoxanthin <=> Xanthoxin. 9'-cis-Neoxanthin + Oxygen <=> Xanthoxin + C25-Allenic-apo-aldehyde (R06952, EC 1.13.11.51). Catalysed by 9-cis-epoxycarotenoid dioxygenase: 109826914, 109837791.
(2) New starting compound: 9-cis-Violaxanthin <=> Xanthoxin. 9-cis-Violaxanthin + Oxygen <=> Xanthoxin + C25-Epoxy-apo-aldehyde (R06953, EC 1.13.11.51). Catalysed by 9-cis-epoxycarotenoid dioxygenase: 109826914, 109837791.
(3) Xanthoxin <=> Abscisic aldehyde. Xanthoxin + NAD+ <=> Abscisic aldehyde + NADH + H+ (R06954, EC 1.1.1.288). Catalysed by xanthoxin dehydrogenase: 109848475.
(4) Abscisic aldehyde <=> Abscisate. Abscisic aldehyde + H2O + Oxygen <=> Abscisate + Hydrogen peroxide (R06957, EC 1.2.3.14). Catalysed by abscisic-aldehyde oxidase: 109832918.

## C4-dicarboxylic acid cycle, NADP - malic enzyme type (module M00172, complete in this genome)
(1) Phosphoenolpyruvate <=> Oxaloacetate. Reaction R00345 (109839875, 109845743, 109848266), as in step 1 of module M00171.
(2) Oxaloacetate <=> (S)-Malate. (S)-Malate + NADP+ <=> Oxaloacetate + NADPH + H+ (R00343, EC 1.1.1.82). Catalysed by malate dehydrogenase (NADP+): 109850210.
(3) (S)-Malate <=> Pyruvate + CO2. (S)-Malate + NADP+ <=> Pyruvate + CO2 + NADPH + H+ (R00216, EC 1.1.1.40). Catalysed by malate dehydrogenase (oxaloacetate-decarboxylating)(NADP+): 109827234, 109840594, 109844555, 109846963.
(4) Pyruvate <=> Phosphoenolpyruvate. Reaction R00206 (109848916), as in step 8 of module M00171.

## Glycine cleavage system (module M00621, complete in this genome)
(1) Glycine + Lipoylprotein <=> [Protein]-S8-aminomethyldihydrolipoyllysine + CO2 (R03425, EC 1.4.4.2). Catalysed by glycine cleavage system P protein (glycine dehydrogenase): 109822299.
(2) [Protein]-S8-aminomethyldihydrolipoyllysine + Tetrahydrofolate <=> Dihydrolipoylprotein + 5,10-Methylenetetrahydrofolate + Ammonia (R04125, EC 2.1.2.10). Catalysed by glycine cleavage system T protein (aminomethyltransferase): 109844894.
(3) Dihydrolipoylprotein <=> Lipoylprotein. Dihydrolipoylprotein + NAD+ <=> Lipoylprotein + NADH + H+ (R03815, EC 1.8.1.4). Catalysed by dihydrolipoyl dehydrogenase: 109822343, 109831458, 109848592.
(4) From the substrate of step 2: Glycine + Tetrahydrofolate <=> Ammonia + 5,10-Methylenetetrahydrofolate. Reaction R01221 (109822299, 109822343, 109831458, 109848592, 109844894, 109822323, 109845495), as in step 10 of module M00532.

## Fatty acid biosynthesis, initiation (module M00082, complete in this genome)
(1) Acetyl-CoA <=> Malonyl-CoA. ATP + Acetyl-CoA + HCO3- <=> ADP + Orthophosphate + Malonyl-CoA (R00742, EC 6.4.1.2). Catalysed by acetyl-CoA carboxylase, biotin carboxylase subunit: 109820668, 109844771; acetyl-CoA carboxylase carboxyl transferase subunit alpha: 109846884, 109851035; acetyl-CoA carboxylase carboxyl transferase subunit beta: 109823134, accD (33018185); acetyl-CoA carboxylase biotin carboxyl carrier protein: 109821223, 109849819; acetyl-CoA carboxylase / biotin carboxylase 1: 109851050.
(2) Malonyl-CoA <=> Malonyl-[acyl-carrier protein]. Malonyl-CoA + Acyl-carrier protein <=> CoA + Malonyl-[acyl-carrier protein] (R01626, EC 2.3.1.39). Catalysed by [acyl-carrier-protein] S-malonyltransferase: 109842658.
(3) From the substrate of step 1: Acetyl-CoA <=> Acetyl-[acyl-carrier protein]. Reaction R01624.
(4) Acetyl-[acyl-carrier protein] + Malonyl-[acyl-carrier protein] <=> Acetoacetyl-[acp]. Reaction R04355 (109823339, 109825671, 109833645, 109840092, 109840916, 109841761, 109844867, 109844868, 109846863, 109848577, 109849048), as in step 1 of module M00083.
* Alternative to steps 3-4: Acetyl-CoA + Malonyl-[acyl-carrier protein] <=> Acetoacetyl-[acp]. Acetyl-CoA + Malonyl-[acyl-carrier protein] <=> Acetoacetyl-[acp] + CoA + CO2 (R10707, EC 2.3.1.180). Catalysed by 3-oxoacyl-[acyl-carrier-protein] synthase III: 109841053, 109846072.

## Triacylglycerol biosynthesis (module M00089, complete in this genome)
(1) sn-Glycerol 3-phosphate <=> 1-Acyl-sn-glycerol 3-phosphate. sn-Glycerol 3-phosphate + Acyl-CoA <=> 1-Acyl-sn-glycerol 3-phosphate + CoA (R00851, EC 2.3.1.15). Catalysed by glycerol-3-phosphate O-acyltransferase: 109825388; glycerol-3-phosphate O-acyltransferase 3/4: 109833293, 109844329; glycerol-3-phosphate acyltransferase: 109827830, 109829184, 109829567, 109829783, 109831146, 109840077, 109842757, 109846981, 109849717.
(2) 1-Acyl-sn-glycerol 3-phosphate <=> Phosphatidate. Phosphatidate + CoA <=> 1-Acyl-sn-glycerol 3-phosphate + Acyl-CoA (R02241, EC 2.3.1.51). Catalysed by 1-acyl-sn-glycerol-3-phosphate acyltransferase: 109825730; lysocardiolipin and lysophospholipid acyltransferase: 109849276; lysophospholipid acyltransferase: 109819611, 109834834; lysophosphatidic acid acyltransferase / lysophosphatidylinositol acyltransferase: 109821031, 109843749; TAG lipase / steryl ester hydrolase / phospholipase A2 / LPA acyltransferase: 109831634, 109843607.
(3) Phosphatidate <=> 1,2-Diacyl-sn-glycerol. Phosphatidate + H2O <=> 1,2-Diacyl-sn-glycerol + Orthophosphate (R02239, EC 3.1.3.4). Catalysed by phosphatidate phosphatase LPIN: 109825347, 109827398, 109848961, 109850247.
(4) 1,2-Diacyl-sn-glycerol <=> Triacylglycerol. Triacylglycerol + CoA <=> 1,2-Diacyl-sn-glycerol + Acyl-CoA (R02251, EC 2.3.1.20). Catalysed by diacylglycerol O-acyltransferase 1: 109828648; diacylglycerol O-acyltransferase 2, plant: 109823391, 109841521, 109841945; diacylglycerol O-acyltransferase 3, plant: 109849875; diacylglycerol/phytol O-acyltransferase: 109831787, 109837354.

## Lipoic acid biosynthesis, plants and bacteria, octanoyl-ACP => dihydrolipoyl-E2/H (module M00881, complete in this genome)
(1) Octanoyl-[acp] <=> [Lipoyl-carrier protein E2]-N6-octanoyl-L-lysine. Octanoyl-[acp] + Lipoyl-carrier protein E2 <=> [Lipoyl-carrier protein E2]-N6-octanoyl-L-lysine + Acyl-carrier protein (R12427, EC 2.3.1.181). Catalysed by lipoyl(octanoyl) transferase: 109833233.
(2) [Lipoyl-carrier protein E2]-N6-octanoyl-L-lysine <=> Enzyme N6-(dihydrolipoyl)lysine. [Lipoyl-carrier protein E2]-N6-octanoyl-L-lysine + [Fe-S] cluster scaffold protein carrying a [4Fe-4S]2+ cluster + 2 S-Adenosyl-L-methionine + 2 Reduced [2Fe-2S] ferredoxin + 8 H+ <=> Enzyme N6-(dihydrolipoyl)lysine + [Fe-S] cluster scaffold protein + 2 Hydrogen sulfide + 4 Fe2+ + 2 L-Methionine + 2 5'-Deoxyadenosine + 2 Oxidized [2Fe-2S] ferredoxin (R12423, EC 2.8.1.8). Catalysed by lipoyl synthase: 109833075, 109833939.
(3) From the substrate of step 1: Octanoyl-[acp] <=> [Glycine cleavage system H]-N6-octanoyl-L-lysine. Octanoyl-[acp] + Glycine cleavage system H <=> [Glycine cleavage system H]-N6-octanoyl-L-lysine + Acyl-carrier protein (R12428, EC 2.3.1.181). Catalysed by lipoyl(octanoyl) transferase: 109833233; lipoyl(octanoyl) transferase 2: 109843568, 109848978.
(4) [Glycine cleavage system H]-N6-octanoyl-L-lysine <=> Dihydrolipoylprotein. [Glycine cleavage system H]-N6-octanoyl-L-lysine + [Fe-S] cluster scaffold protein carrying a [4Fe-4S]2+ cluster + 2 S-Adenosyl-L-methionine + 2 Reduced [2Fe-2S] ferredoxin + 8 H+ <=> Dihydrolipoylprotein + [Fe-S] cluster scaffold protein + 2 Hydrogen sulfide + 4 Fe2+ + 2 L-Methionine + 2 5'-Deoxyadenosine + 2 Oxidized [2Fe-2S] ferredoxin (R12424, EC 2.8.1.8). Catalysed by lipoyl synthase: 109833075, 109833939.

## UDP-GlcNAc biosynthesis, eukaryotes, Fru-6P => UDP-GlcNAc (module M00892, complete in this genome)
(1) D-Fructose 6-phosphate <=> D-Glucosamine 6-phosphate. L-Glutamine + D-Fructose 6-phosphate <=> L-Glutamate + D-Glucosamine 6-phosphate (R00768, EC 2.6.1.16). Catalysed by glutamine---fructose-6-phosphate transaminase (isomerizing): 109849329.
(2) D-Glucosamine 6-phosphate <=> N-Acetyl-D-glucosamine 6-phosphate. Acetyl-CoA + D-Glucosamine 6-phosphate <=> CoA + N-Acetyl-D-glucosamine 6-phosphate (R02058, EC 2.3.1.4). Catalysed by glucosamine-phosphate N-acetyltransferase: 109823176, 109843174.
(3) N-Acetyl-D-glucosamine 6-phosphate <=> N-Acetyl-alpha-D-glucosamine 1-phosphate (R08193, EC 5.4.2.3). Catalysed by phosphoacetylglucosamine mutase: 109824115, 109842360.
(4) N-Acetyl-alpha-D-glucosamine 1-phosphate <=> UDP-N-acetyl-alpha-D-glucosamine. UTP + N-Acetyl-alpha-D-glucosamine 1-phosphate <=> Diphosphate + UDP-N-acetyl-alpha-D-glucosamine (R00416, EC 2.7.7.23). Catalysed by UDP-N-acetylglucosamine/UDP-N-acetylgalactosamine diphosphorylase: 109844880, 109850148.

## Phenylalanine biosynthesis, chorismate => arogenate => phenylalanine (module M00910, complete in this genome)
(1) Chorismate <=> Prephenate (R01715, EC 5.4.99.5). Catalysed by chorismate mutase: 109822755, 109841241, 109842039, 109845575, 109848982.
(2) Prephenate <=> L-Arogenate. Oxaloacetate + L-Arogenate <=> L-Aspartate + Prephenate (R01731, EC 2.6.1.78). Catalysed by bifunctional aspartate aminotransferase and glutamate/aspartate-prephenate aminotransferase: 109838859, 109839520. Alternatively: L-Arogenate + 2-Oxoglutarate <=> Prephenate + L-Glutamate (R07276, EC 2.6.1.79). Catalysed by bifunctional aspartate aminotransferase and glutamate/aspartate-prephenate aminotransferase: 109838859, 109839520.
(3) L-Arogenate <=> L-Phenylalanine. L-Arogenate <=> L-Phenylalanine + H2O + CO2 (R00691, EC 4.2.1.51, 4.2.1.91). Catalysed by arogenate/prephenate dehydratase: 109830906, 109833495, 109840623, 109844032, 109844033, 109850743.

## Proline metabolism (module M00972, complete in this genome)
(1) L-Ornithine <=> L-Glutamate 5-semialdehyde. L-Ornithine + 2-Oxoglutarate <=> L-Glutamate 5-semialdehyde + L-Glutamate (R00667, EC 2.6.1.13). Catalysed by ornithine--oxo-acid transaminase: 109844992.
(2) L-Glutamate 5-semialdehyde <=> (S)-1-Pyrroline-5-carboxylate. L-Glutamate 5-semialdehyde <=> (S)-1-Pyrroline-5-carboxylate + H2O (R03314). Non-enzymatic.
(3) (S)-1-Pyrroline-5-carboxylate <=> L-Proline. L-Proline + NAD+ <=> (S)-1-Pyrroline-5-carboxylate + NADH + H+ (R01248, EC 1.5.1.2). Catalysed by pyrroline-5-carboxylate reductase: 109849064. Alternatively: L-Proline + NADP+ <=> (S)-1-Pyrroline-5-carboxylate + NADPH + H+ (R01251, EC 1.5.1.2). Catalysed by pyrroline-5-carboxylate reductase: 109849064.
(4) L-Proline <=> (S)-1-Pyrroline-5-carboxylate. L-Proline + Quinone <=> (S)-1-Pyrroline-5-carboxylate + Hydroquinone (R01253, EC 1.5.5.2). Catalysed by proline dehydrogenase: 109826109.

## Thiamine salvage pathway, HMP/HET => TMP (module M00899, complete in this genome)
(1) 5-(2-Hydroxyethyl)-4-methylthiazole <=> 4-Methyl-5-(2-phosphooxyethyl)thiazole. ATP + 5-(2-Hydroxyethyl)-4-methylthiazole <=> ADP + 4-Methyl-5-(2-phosphooxyethyl)thiazole (R04448, EC 2.7.1.50). Catalysed by hydroxyethylthiazole kinase: 109850812.
(2) New starting compound: 4-Amino-5-hydroxymethyl-2-methylpyrimidine <=> 4-Amino-2-methyl-5-(phosphooxymethyl)pyrimidine. ATP + 4-Amino-5-hydroxymethyl-2-methylpyrimidine <=> ADP + 4-Amino-2-methyl-5-(phosphooxymethyl)pyrimidine (R03471, EC 2.7.1.49). Catalysed by hydroxymethylpyrimidine kinase / phosphomethylpyrimidine kinase / thiamine-phosphate diphosphorylase: 109823951.
(3) 4-Amino-2-methyl-5-(phosphooxymethyl)pyrimidine <=> 4-Amino-5-hydroxymethyl-2-methylpyrimidine diphosphate. Reaction R04509 (109823951), as in step 4 of module M00897.
(4) 4-Amino-5-hydroxymethyl-2-methylpyrimidine diphosphate + 4-Methyl-5-(2-phosphooxyethyl)thiazole <=> Thiamin monophosphate. 4-Amino-5-hydroxymethyl-2-methylpyrimidine diphosphate + 4-Methyl-5-(2-phosphooxyethyl)thiazole <=> Diphosphate + Thiamin monophosphate (R03223, EC 2.5.1.3). Catalysed by hydroxymethylpyrimidine kinase / phosphomethylpyrimidine kinase / thiamine-phosphate diphosphorylase: 109823951.

## Lutein biosynthesis, plants, lycopene => lutein (module M01040, complete in this genome)
(1) Lycopene <=> delta-Carotene (R06963, EC 5.5.1.18). Catalysed by lycopene epsilon-cyclase: 109835611.
(2) delta-Carotene <=> alpha-Carotene (R06962, EC 5.5.1.19). Catalysed by lycopene beta-cyclase: 109824674.
(3) alpha-Carotene <=> Zeinoxanthin. alpha-Carotene + 2 Reduced ferredoxin + H+ + Oxygen <=> Zeinoxanthin + 2 Oxidized ferredoxin + H2O (R07530, EC 1.14.15.24, 1.14.-.-). Catalysed by beta-carotene 3-hydroxylase: 109837875; beta-ring hydroxylase: 109850612.
(4) Zeinoxanthin <=> Lutein. Zeinoxanthin + [Reduced NADPH---hemoprotein reductase] + Oxygen <=> Lutein + [Oxidized NADPH---hemoprotein reductase] + H2O (R07531, EC 1.14.14.158). Catalysed by carotenoid epsilon hydroxylase: 109825600.

## Xanthophyll cycle (module M01046, complete in this genome)
(1) Violaxanthin <=> Antheraxanthin. Violaxanthin + Ascorbate <=> Antheraxanthin + Dehydroascorbate + H2O (R07178, EC 1.23.5.1). Catalysed by violaxanthin de-epoxidase: 109823913.
(2) Antheraxanthin <=> Zeaxanthin. Antheraxanthin + Ascorbate <=> Zeaxanthin + Dehydroascorbate + H2O (R07179, EC 1.23.5.1). Catalysed by violaxanthin de-epoxidase: 109823913.
(3) Zeaxanthin <=> Antheraxanthin. Zeaxanthin + 2 Reduced ferredoxin + 2 H+ + Oxygen <=> Antheraxanthin + 2 Oxidized ferredoxin + H2O (R06946, EC 1.14.15.21). Catalysed by zeaxanthin epoxidase: 109844541.
(4) Antheraxanthin <=> Violaxanthin. Antheraxanthin + 2 Reduced ferredoxin + 2 H+ + Oxygen <=> Violaxanthin + 2 Oxidized ferredoxin + H2O (R06947, EC 1.14.15.21). Catalysed by zeaxanthin epoxidase: 109844541.

## Zeaxanthin biosynthesis, lycopene => beta-carotene => zeaxanthin (module M01045, complete in this genome)
(1) Lycopene <=> gamma-Carotene (R05341, EC 5.5.1.19). Catalysed by lycopene beta-cyclase: 109824674.
(2) gamma-Carotene <=> beta-Carotene (R03824, EC 5.5.1.19). Catalysed by lycopene beta-cyclase: 109824674.
(3) beta-Carotene => beta-Cryptoxanthin. beta-Carotene + 2 Reduced ferredoxin + H+ + Oxygen <=> beta-Cryptoxanthin + 2 Oxidized ferredoxin + H2O (R07558, EC 1.14.15.24, 1.14.-.-). Catalysed by beta-carotene 3-hydroxylase: 109837875; beta-ring hydroxylase: 109850612.
(4) beta-Cryptoxanthin => Zeaxanthin. beta-Cryptoxanthin + 2 Reduced ferredoxin + H+ + Oxygen <=> Zeaxanthin + 2 Oxidized ferredoxin + H2O (R07559, EC 1.14.15.24, 1.14.-.-). Catalysed by beta-carotene 3-hydroxylase: 109837875; beta-ring hydroxylase: 109850612.

## Serine biosynthesis, glycerate-3P => serine (module M00020, complete in this genome)
(1) 3-Phospho-D-glycerate <=> 3-Phosphonooxypyruvate. 3-Phospho-D-glycerate + NAD+ <=> 3-Phosphonooxypyruvate + NADH + H+ (R01513, EC 1.1.1.95). Catalysed by D-3-phosphoglycerate dehydrogenase / 2-oxoglutarate reductase: 109841111, 109842614.
(2) 3-Phosphonooxypyruvate <=> O-Phospho-L-serine. O-Phospho-L-serine + 2-Oxoglutarate <=> 3-Phosphonooxypyruvate + L-Glutamate (R04173, EC 2.6.1.52). Catalysed by phosphoserine aminotransferase: 109843911.
(3) O-Phospho-L-serine <=> L-Serine. O-Phospho-L-serine + H2O <=> L-Serine + Orthophosphate (R00582, EC 3.1.3.3). Catalysed by phosphoserine phosphatase: 109825558, 109834086.

## GABA (gamma-Aminobutyrate) shunt (module M00027, complete in this genome)
(1) L-Glutamate <=> 4-Aminobutanoate. L-Glutamate <=> 4-Aminobutanoate + CO2 (R00261, EC 4.1.1.15). Catalysed by glutamate decarboxylase: 109820004, 109833558, 109845243.
(2) 4-Aminobutanoate <=> Succinate semialdehyde. 4-Aminobutanoate + Pyruvate <=> Succinate semialdehyde + L-Alanine (R10178, EC 2.6.1.96). Catalysed by 4-aminobutyrate---pyruvate transaminase: 109845251.
(3) Succinate semialdehyde <=> Succinate. Succinate semialdehyde + NAD+ + H2O <=> Succinate + NADH + H+ (R00713, EC 1.2.1.24). Catalysed by succinate-semialdehyde dehydrogenase, mitochondrial: 109844720.

## Ethylene biosynthesis, methionine => ethylene (module M00368, complete in this genome)
(1) L-Methionine <=> S-Adenosyl-L-methionine. Reaction R00177 (109831931, 109848425), as in step 1 of module M00034.
(2) S-Adenosyl-L-methionine <=> 1-Aminocyclopropane-1-carboxylate. S-Adenosyl-L-methionine <=> 1-Aminocyclopropane-1-carboxylate + 5'-Methylthioadenosine (R00179, EC 4.4.1.14). Catalysed by 1-aminocyclopropane-1-carboxylate synthase: 109821268, 109835287, 109842938; 1-aminocyclopropane-1-carboxylate synthase 1/2/6: 109837839.
(3) 1-Aminocyclopropane-1-carboxylate <=> Ethylene. 1-Aminocyclopropane-1-carboxylate + Ascorbate + Oxygen <=> Ethylene + Cyanide ion + Dehydroascorbate + CO2 + 2 H2O (R07214, EC 1.14.17.4). Catalysed by aminocyclopropanecarboxylate oxidase: 109824676, 109828066, 109830301, 109841065, 109841066, 109841068, 109847782.

## C10-C20 isoprenoid biosynthesis, bacteria (module M00364, complete in this genome)
(1) Dimethylallyl diphosphate + Isopentenyl diphosphate <=> Geranyl diphosphate. Dimethylallyl diphosphate + Isopentenyl diphosphate <=> Diphosphate + Geranyl diphosphate (R01658, EC 2.5.1.1). Catalysed by farnesyl diphosphate synthase: 109829566, 109830730, 109848402; geranylgeranyl diphosphate synthase, type II: 109821636; geranyl diphosphate synthase: 109834282, 109836853, 109851452.
(2) Geranyl diphosphate + Isopentenyl diphosphate <=> trans,trans-Farnesyl diphosphate. Geranyl diphosphate + Isopentenyl diphosphate <=> Diphosphate + trans,trans-Farnesyl diphosphate (R02003, EC 2.5.1.10). Catalysed by farnesyl diphosphate synthase: 109829566, 109830730, 109848402; geranylgeranyl diphosphate synthase, type II: 109821636.
(3) trans,trans-Farnesyl diphosphate + Isopentenyl diphosphate <=> Geranylgeranyl diphosphate. trans,trans-Farnesyl diphosphate + Isopentenyl diphosphate <=> Diphosphate + Geranylgeranyl diphosphate (R02061, EC 2.5.1.29). Catalysed by geranylgeranyl diphosphate synthase, type II: 109821636.

## Flavonoid biosynthesis, naringenin => pelargonidin (module M00138, complete in this genome)
(1) Naringenin <=> Dihydrokaempferol. Naringenin + 2-Oxoglutarate + Oxygen <=> Dihydrokaempferol + Succinate + CO2 (R02444, EC 1.14.11.9). Catalysed by naringenin 3-dioxygenase: 109848156.
(2) Dihydrokaempferol <=> cis-3,4-Leucopelargonidin. cis-3,4-Leucopelargonidin + NADP+ <=> Dihydrokaempferol + NADPH + H+ (R03123, EC 1.1.1.219). Catalysed by bifunctional dihydroflavonol 4-reductase/flavanone 4-reductase: 109843175.
(3) cis-3,4-Leucopelargonidin <=> Pelargonidin. cis-3,4-Leucopelargonidin + 2-Oxoglutarate + Oxygen <=> Pelargonidin + Succinate + CO2 + 2 H2O (R04276, EC 1.14.20.4). Catalysed by anthocyanidin synthase: 109849442.

## Proline biosynthesis, glutamate => proline (module M00015, complete in this genome)
(1) L-Glutamate <=> L-Glutamyl 5-phosphate. ATP + L-Glutamate <=> ADP + L-Glutamyl 5-phosphate (R00239, EC 2.7.2.11). Catalysed by delta-1-pyrroline-5-carboxylate synthetase: 109829830, 109843699, 109847764.
(2) L-Glutamyl 5-phosphate <=> L-Glutamate 5-semialdehyde. L-Glutamate 5-semialdehyde + Orthophosphate + NADP+ <=> L-Glutamyl 5-phosphate + NADPH + H+ (R03313, EC 1.2.1.41). Catalysed by glutamate-5-semialdehyde dehydrogenase: 109835130; delta-1-pyrroline-5-carboxylate synthetase: 109829830, 109843699, 109847764.
(3) L-Glutamate 5-semialdehyde <=> (S)-1-Pyrroline-5-carboxylate. L-Glutamate 5-semialdehyde <=> (S)-1-Pyrroline-5-carboxylate + H2O (R03314). Non-enzymatic.
(4) (S)-1-Pyrroline-5-carboxylate <=> L-Proline. Reaction R01251 (109849064), as in step 3 of module M00972.

## Acylglycerol degradation (module M00098, complete in this genome)
(1) Triacylglycerol <=> 1,2-Diacyl-sn-glycerol. Triacylglycerol + H2O <=> 1,2-Diacyl-sn-glycerol + Fatty acid (R02250, EC 3.1.1.3). Catalysed by TAG lipase / steryl ester hydrolase / phospholipase A2 / LPA acyltransferase: 109831634, 109843607.
(2) 1,2-Diacyl-sn-glycerol <=> 1-Acylglycerol. 1,2-Diacyl-sn-glycerol + H2O <=> 1-Acylglycerol + Fatty acid (R02687, EC 3.1.1.3). Catalysed by TAG lipase / steryl ester hydrolase / phospholipase A2 / LPA acyltransferase: 109831634, 109843607.
(3) 1-Acylglycerol <=> Glycerol. 1-Acylglycerol + H2O <=> Glycerol + Fatty acid (R01351, EC 3.1.1.23). Catalysed by acylglycerol lipase: 109819632, 109820554, 109821920, 109825432, 109829926.

## Betaine biosynthesis, choline => betaine (module M00555, complete in this genome)
(1) Choline <=> Betaine aldehyde. Choline + Oxygen + 2 Reduced ferredoxin + 2 H+ <=> Betaine aldehyde + 2 H2O + 2 Oxidized ferredoxin (R07409, EC 1.14.15.7). Catalysed by choline monooxygenase: 109842258.
(2) Betaine aldehyde <=> Betaine. Betaine aldehyde + NAD+ + H2O <=> Betaine + NADH + 2 H+ (R02565, EC 1.2.1.8). Catalysed by betaine-aldehyde dehydrogenase: 109823263, 109826632, 109834900, 109835690, 109835692; aldehyde dehydrogenase family 7 member A1: 109845011. Alternatively: Betaine aldehyde + NADP+ + H2O <=> Betaine + NADPH + 2 H+ (R02566, EC 1.2.1.8). Catalysed by betaine-aldehyde dehydrogenase: 109823263, 109826632, 109834900, 109835690, 109835692; aldehyde dehydrogenase family 7 member A1: 109845011.

## Pectin degradation (module M00081, complete in this genome)
(1) Pectin <=> Pectate. Pectin + n H2O <=> n Methanol + Pectate (R02362, EC 3.1.1.11). Catalysed by pectinesterase: 109819574, 109820428, 109824529, 109831426, 109832183, 109832184, 109832353, 109834757, 109834880, 109838995, 109843873, 109844667, 109844710, 109845089, 109845650, 109845655, 109845659, 109845660, 109845661, 109847074, 109847085, 109847114, 109850002, 109850799, 109851509.
(2) Pectate <=> Digalacturonate. Pectate + H2O <=> Digalacturonate + Pectate (R02360, EC 3.2.1.15). Catalysed by polygalacturonase: 109820489, 109820962, 109822502, 109823192, 109823193, 109823194, 109823212, 109823369, 109824568, 109825396, 109825696, 109832201, 109835558, 109835975, 109838029, 109838078, 109838735, 109841828, 109849306.
(3) Digalacturonate <=> D-Galacturonate. Digalacturonate + H2O <=> 2 D-Galacturonate (R07413, EC 3.2.1.67). Catalysed by galacturan 1,4-alpha-galacturonidase: 109824168, 109828673, 109829438, 109829626, 109831490, 109838056, 109840935, 109842482, 109843205, 109850059.

## Phosphatidylethanolamine (PE) biosynthesis, ethanolamine => PE (module M00092, complete in this genome)
(1) Ethanolamine <=> Ethanolamine phosphate. ATP + Ethanolamine <=> ADP + Ethanolamine phosphate (R01468, EC 2.7.1.82). Catalysed by ethanolamine kinase: 109820653; choline/ethanolamine kinase: 109820842, 109845374.
(2) Ethanolamine phosphate <=> CDP-ethanolamine. CTP + Ethanolamine phosphate <=> Diphosphate + CDP-ethanolamine (R02038, EC 2.7.7.14). Catalysed by ethanolamine-phosphate cytidylyltransferase: 109820060, 109831541, 109841416.
(3) CDP-ethanolamine <=> Phosphatidylethanolamine. CDP-ethanolamine + 1,2-Diacyl-sn-glycerol <=> CMP + Phosphatidylethanolamine (R02057, EC 2.7.8.1). Catalysed by ethanolaminephosphotransferase: 109831674, 109837807.

## Arginine biosynthesis, ornithine => arginine (module M00844, complete in this genome)
(1) Carbamoyl phosphate + L-Ornithine <=> L-Citrulline. Carbamoyl phosphate + L-Ornithine <=> Orthophosphate + L-Citrulline (R01398, EC 2.1.3.3). Catalysed by ornithine carbamoyltransferase: 109828936.
(2) L-Citrulline + L-Aspartate <=> N-(L-Arginino)succinate. ATP + L-Citrulline + L-Aspartate <=> AMP + Diphosphate + N-(L-Arginino)succinate (R01954, EC 6.3.4.5). Catalysed by argininosuccinate synthase: 109820384, 109844517.
(3) N-(L-Arginino)succinate <=> L-Arginine + Fumarate. N-(L-Arginino)succinate <=> Fumarate + L-Arginine (R01086, EC 4.3.2.1). Catalysed by argininosuccinate lyase: 109837592.

## UDP-Xyl/L-Ara biosynthesis, UDP-Glc => UDP-Xyl => UDP-L-Ala (module M00997, complete in this genome)
(1) UDP-glucose <=> UDP-glucuronate. UDP-glucose + H2O + 2 NAD+ <=> UDP-glucuronate + 2 NADH + 2 H+ (R00286, EC 1.1.1.22). Catalysed by UDPglucose 6-dehydrogenase: 109848848, 109849710.
(2) UDP-glucuronate <=> UDP-D-xylose. UDP-glucuronate <=> UDP-D-xylose + CO2 (R01384, EC 4.1.1.35). Catalysed by UDP-glucuronate decarboxylase: 109819987, 109829658, 109829892, 109832584, 109846671, 109848606, 109848701; UDP-apiose/xylose synthase: 109851273.
(3) UDP-D-xylose <=> UDP-L-arabinose. UDP-L-arabinose <=> UDP-D-xylose (R01473, EC 5.1.3.5). Catalysed by UDP-arabinose 4-epimerase: 109820214, 109833076, 109845486.

## UDP-L-Rha biosynthesis, UDP-Glc => UDP-L-Rha (module M01021, complete in this genome)
(1) UDP-glucose <=> UDP-4-dehydro-6-deoxy-D-glucose. UDP-glucose <=> UDP-4-dehydro-6-deoxy-D-glucose + H2O (R00293, EC 4.2.1.76). Catalysed by UDP-glucose 4,6-dehydratase: 109823489, 109840954.
(2) UDP-4-dehydro-6-deoxy-D-glucose <=> UDP-4-keto-rhamnose (R08704, EC 1.1.1.-, 5.1.3.-). Catalysed by 3,5-epimerase/4-reductase: 109837996.
(3) UDP-4-keto-rhamnose <=> UDP-L-rhamnose. UDP-4-keto-rhamnose + NADPH + H+ <=> UDP-L-rhamnose + NADP+ (R08705, EC 1.1.1.-). Catalysed by 3,5-epimerase/4-reductase: 109837996.

## UDP-GlcA biosynthesis, myo-inositol => GlcA => UDP-GlcA (module M00994, complete in this genome)
(1) myo-Inositol <=> D-Glucuronate. myo-Inositol + Oxygen <=> D-Glucuronate + H2O (R01184, EC 1.13.99.1). Catalysed by inositol oxygenase: 109826551, 109840852.
(2) D-Glucuronate <=> D-Glucuronate 1-phosphate. ATP + D-Glucuronate <=> ADP + D-Glucuronate 1-phosphate (R01476, EC 2.7.1.43). Catalysed by glucuronokinase: 109849996.
